Nicotinate and nicotinamide metabolism in Homo sapiens
Subsystem of ecModel (SysBioChalmers/EnzymeConstrained_humanModels), a genome-scale metabolic model of Homo sapiens. It holds 35 reactions and 46 genes.
The model file names no subsystems; reactions are grouped by the subsystem or pathway that their identifiers have in BiGG, VMH, KEGG or MetaCyc, so a group may be only a fragment of its pathway.

1. (arm)
   isocitrate + NADP+ → pmet_HMR_0712  (peroxisome)
   Genes: IDH1 or IDH2

2. (arm)
   2 ferricytochrome B5 + H+ + NADH → pmet_HMR_3992  (cytosol)
   Genes: CYB5R4 or CYB5R3 or CYB5R1 or CYB5R2 or CYB5R5

3. (No1)
   3-hydroxyanthranilate [cytosol] + O2 [cytosol] + 1.11111e-05 prot_P46952 [extracellular] → 2-amino-3-carboxymuconate semialdehyde [cytosol]
   Genes: HAAO

4. (arm)
   deamido-NAD + H2O → pmet_HMR_4255  (cytosol)
   Genes: NUDT12 or ENPP3 or ENPP1

5. (No1)
   ATP [cytosol] + deamido-NAD [cytosol] + glutamine [cytosol] + H2O [cytosol] + 9.57854e-05 prot_Q6IA69 [extracellular] → AMP [cytosol] + glutamate [cytosol] + NAD+ [cytosol] + PPi [cytosol]
   Genes: NADSYN1

6. (No1)
   ATP [cytosol] + deamido-NAD [cytosol] + NH3 [cytosol] + 9.57854e-05 prot_Q6IA69 [extracellular] → AMP [cytosol] + NAD+ [cytosol] + PPi [cytosol]
   Genes: NADSYN1

7. (No1)
   H2O [cytosol] + NAD+ [cytosol] + 1.66334 prot_Q9BQG2 [extracellular] → AMP [cytosol] + H+ [cytosol] + nicotinamide D-ribonucleotide [cytosol]
   Genes: NUDT12

8. (No1)
   nicotinamide D-ribonucleotide [cytosol] + PPi [cytosol] + 0.00641519 prot_P43490 [extracellular] → nicotinamide [cytosol] + PRPP [cytosol]
   Genes: NAMPT

9. (No1)
   H+ [cytosol] + nicotinamide [cytosol] + SAM [cytosol] + 0.000272331 prot_P40261 [extracellular] → 1-methylnicotinamide [cytosol] + SAH [cytosol]
   Genes: NNMT

10. (No1)
   H+ [cytosol] + nicotinamide [cytosol] + ribose-1-phosphate [cytosol] + 2.52525e-06 prot_P00491 [extracellular] → nicotinamide ribonucleoside [cytosol] + Pi [cytosol]
   Genes: PNP

11. (arm)
   ATP + nicotinamide ribonucleoside → pmet_HMR_4265  (cytosol)
   Genes: NMRK2 or NMRK1

12. (reversible) (No1)
   nicotinamide ribonucleoside [cytosol] + Pi [cytosol] + 2.52525e-06 prot_P00491 [extracellular] → H+ [cytosol] + nicotinamide [cytosol] + ribose-1-phosphate [cytosol]
   Genes: PNP

13. (reversible) (No1)
   nicotinamide [cytosol] + PRPP [cytosol] + 0.0362161 prot_P43490 [extracellular] → nicotinamide D-ribonucleotide [cytosol] + PPi [cytosol]
   Genes: NAMPT

14. (arm)
   H+ + H2O + nicotinamide D-ribonucleotide → pmet_HMR_4264  (cytosol)
   Genes: ACP3 or NT5C2 or NT5C1A or NT5C3A or NT5C or NT5E or NT5C3B or NT5C1B or NT5M

15. (No1)
   H+ [cytosol] + PRPP [cytosol] + quinolinate [cytosol] + 0.00108932 prot_Q15274 [extracellular] → CO2 [cytosol] + nicotinate ribonucleotide [cytosol] + PPi [cytosol]
   Genes: QPRT

16. (arm)
   H2O + nicotinate ribonucleotide → pmet_HMR_4252  (cytosol)
   Genes: ACP3 or NT5C2 or NT5C1A or NT5C3A or NT5C or NT5E or NT5C3B or RBAK or NT5C1B or NT5M

17. (arm)
   ATP + nicotinate ribonucleotide → pmet_HMR_4257  (cytosol)
   Genes: NMNAT2 or NMNAT3 or NMNAT1

18. (reversible) (No1)
   nicotinate ribonucleotide [cytosol] + PPi [cytosol] + 0.000771605 prot_Q6XQN6 [extracellular] → H+ [cytosol] + nicotinate [cytosol] + PRPP [cytosol]
   Genes: NAPRT

19. (No1)
   H+ [cytosol] + nicotinate [cytosol] + PRPP [cytosol] + 0.00111111 prot_Q6XQN6 [extracellular] → nicotinate ribonucleotide [cytosol] + PPi [cytosol]
   Genes: NAPRT

20. (arm)
   ATP + H+ + nicotinamide D-ribonucleotide → pmet_HMR_4267  (mitochondria)
   Genes: NMNAT2 or NMNAT3 or NMNAT1

21. (arm)
   ATP + NAD+ → pmet_HMR_4269  (cytosol)
   Genes: NADK or NADK2

22. (arm)
   H2O + NADP+ → pmet_HMR_4270  (cytosol)
   Genes: ACP3 or ACP5 or ACP4 or ACP1 or PXYLP1 or ACP6 or ACP7

23. (No1)
   nicotinate D-ribonucleoside [cytosol] + Pi [cytosol] + 2.52525e-06 prot_P00491 [extracellular] → H+ [cytosol] + nicotinate [cytosol] + ribose-1-phosphate [cytosol]
   Genes: PNP

24. (arm)
   H2O + NAD+ → pmet_HMR_7142  (extracellular)
   Genes: CD38 or BST1

25. (arm)
   H2O + NAD+ → pmet_HMR_7143  (cytosol)
   Genes: CD38 or BST1

26. (arm)
   L-arginine + NAD+ → pmet_HMR_7623  (cytosol)
   Genes: SIRT6 or ART4 or ART1 or ART5

27. (arm)
   L-arginine + NAD+ → pmet_HMR_7625  (cytosol)
   Genes: SIRT6 or ART4 or ART1 or ART5

28. (arm)
   H2O + NADP+ → pmet_HMR_7627  (cytosol)
   Genes: CD38 or BST1

29. (arm)
   H2O + NADP+ → pmet_HMR_8788  (extracellular)
   Genes: CD38 or BST1

30. (No1)
   ATP [nucleus] + H+ [nucleus] + nicotinamide D-ribonucleotide [nucleus] + 5.15358e-06 prot_Q9HAN9 [extracellular] → NAD+ [nucleus] + PPi [nucleus]
   Genes: NMNAT1

31. (reversible) (arm)
   2 ferrocytochrome B5 + NAD+ → pmet_HMR_3992_REV  (cytosol)
   Genes: CYB5R4 or CYB5R3 or CYB5R1 or CYB5R2 or CYB5R5

32. (reversible) (arm)
   deamido-NAD + PPi → pmet_HMR_4257_REV  (cytosol)
   Genes: NMNAT2 or NMNAT3 or NMNAT1

33. (No1)
   ATP [nucleus] + nicotinate ribonucleotide [nucleus] + 5.15358e-06 prot_Q9HAN9 [extracellular] → deamido-NAD [nucleus] + PPi [nucleus]
   Genes: NMNAT1

34. (No1)
   ATP [nucleus] + deamido-NAD [nucleus] + NH3 [nucleus] + 9.57854e-05 prot_Q6IA69 [extracellular] → AMP [nucleus] + NAD+ [nucleus] + PPi [nucleus]
   Genes: NADSYN1

35. (reversible) (No1)
   deamido-NAD [nucleus] + PPi [nucleus] + 5.15358e-06 prot_Q9HAN9 [extracellular] → ATP [nucleus] + nicotinate ribonucleotide [nucleus]
   Genes: NMNAT1